One subsystem of EMBL GEMs Bacteroides luti DSM 26991, a genome-scale metabolic model of Bacteroides luti DSM 26991: 3 reactions and 3 genes.
The model file names no subsystems; reactions are grouped by the subsystem or pathway that their identifiers have in BiGG, VMH, KEGG or MetaCyc, so a group may be only a fragment of its pathway.

reaction | equation | compartment | EC | gene rule | PMID
DCMP deaminase | DCMP + H+ + H2O <=> DUMP + Ammonium | cytosol | 3.5.4.12 | WP_073401041.1 | -
ITP:cytidine 5'-phosphotransferase | Cytidine + ITP => CMP + H+ + IDP | cytosol | 2.7.1.48 | WP_073398922.1 | -
Uridine kinase (ITP:Uridine) | ITP + Uridine => H+ + IDP + UMP | cytosol | 2.7.1.48 | WP_073398922.1 or WP_073400518.1 | -

Genes: WP_073401041.1, WP_073398922.1, WP_073400518.1

Subsystem: Pyrimidine metabolism